# Metabolic pathways - Helicobacter pylori ELS37 (part 1 of 4)
KEGG pathway hpe01100
Organism: Helicobacter pylori ELS37 (Prokaryotes > Bacteria > Campylobacterota > Helicobacter)
Projected from a reference pathway through KEGG orthologs, so not all of it need apply to this organism.
Class: Pathway map

[Fatty acid biosynthesis, elongation (module M00083, complete in this genome)]
1. Acetyl-[acyl-carrier protein] + Malonyl-[acyl-carrier protein] <=> Acetoacetyl-[acp]. Acetyl-[acyl-carrier protein] + Malonyl-[acyl-carrier protein] <=> Acetoacetyl-[acp] + CO2 + Acyl-carrier protein (R04355, EC 2.3.1.179). Catalysed by 3-oxoacyl-[acyl-carrier-protein] synthase II: HPELS_03780.
2. Acetoacetyl-[acp] <=> (3R)-3-Hydroxybutanoyl-[acyl-carrier protein]. (3R)-3-Hydroxybutanoyl-[acyl-carrier protein] + NADP+ <=> Acetoacetyl-[acp] + NADPH + H+ (R04533, EC 1.1.1.100). Catalysed by 3-oxoacyl-[acyl-carrier protein] reductase: fabG (HPELS_03770).
3. (3R)-3-Hydroxybutanoyl-[acyl-carrier protein] <=> But-2-enoyl-[acyl-carrier protein]. (3R)-3-Hydroxybutanoyl-[acyl-carrier protein] <=> But-2-enoyl-[acyl-carrier protein] + H2O (R04428, EC 4.2.1.59). Catalysed by 3-hydroxyacyl-[acyl-carrier-protein] dehydratase: fabZ (HPELS_07145).
4. But-2-enoyl-[acyl-carrier protein] <=> Butyryl-[acp]. Butyryl-[acp] + NAD+ <=> But-2-enoyl-[acyl-carrier protein] + NADH + H+ (R04429, EC 1.3.1.9). Catalysed by enoyl-[acyl-carrier protein] reductase I: HPELS_05810. Alternatively: Butyryl-[acp] + NADP+ <=> But-2-enoyl-[acyl-carrier protein] + NADPH + H+ (R04430, EC 1.3.1.10). Catalysed by enoyl-[acyl-carrier protein] reductase I: HPELS_05810.
5. Butyryl-[acp] + Malonyl-[acyl-carrier protein] <=> 3-Oxohexanoyl-[acp]. Butyryl-[acp] + Malonyl-[acyl-carrier protein] <=> 3-Oxohexanoyl-[acp] + CO2 + Acyl-carrier protein (R04952, EC 2.3.1.179). Catalysed by 3-oxoacyl-[acyl-carrier-protein] synthase II: HPELS_03780.
6. 3-Oxohexanoyl-[acp] <=> (3R)-3-Hydroxyhexanoyl-[acyl-carrier protein]. (3R)-3-Hydroxyhexanoyl-[acyl-carrier protein] + NADP+ <=> 3-Oxohexanoyl-[acp] + NADPH + H+ (R04953, EC 1.1.1.100). Catalysed by 3-oxoacyl-[acyl-carrier protein] reductase: fabG.
7. (3R)-3-Hydroxyhexanoyl-[acyl-carrier protein] <=> trans-Hex-2-enoyl-[acp]. (3R)-3-Hydroxyhexanoyl-[acyl-carrier protein] <=> trans-Hex-2-enoyl-[acp] + H2O (R04954, EC 4.2.1.59). Catalysed by 3-hydroxyacyl-[acyl-carrier-protein] dehydratase: fabZ.
8. trans-Hex-2-enoyl-[acp] <=> Hexanoyl-[acp]. Hexanoyl-[acp] + NAD+ <=> trans-Hex-2-enoyl-[acp] + NADH + H+ (R04955, EC 1.3.1.9). Catalysed by enoyl-[acyl-carrier protein] reductase I: HPELS_05810. Alternatively: Hexanoyl-[acp] + NADP+ <=> trans-Hex-2-enoyl-[acp] + NADPH + H+ (R04956, EC 1.3.1.10). Catalysed by enoyl-[acyl-carrier protein] reductase I: HPELS_05810.
9. Hexanoyl-[acp] + Malonyl-[acyl-carrier protein] <=> 3-Oxooctanoyl-[acp]. Hexanoyl-[acp] + Malonyl-[acyl-carrier protein] <=> 3-Oxooctanoyl-[acp] + CO2 + Acyl-carrier protein (R04957, EC 2.3.1.179). Catalysed by 3-oxoacyl-[acyl-carrier-protein] synthase II: HPELS_03780.
10. 3-Oxooctanoyl-[acp] <=> (3R)-3-Hydroxyoctanoyl-[acyl-carrier protein]. (3R)-3-Hydroxyoctanoyl-[acyl-carrier protein] + NADP+ <=> 3-Oxooctanoyl-[acp] + NADPH + H+ (R04536, EC 1.1.1.100). Catalysed by 3-oxoacyl-[acyl-carrier protein] reductase: fabG.
11. (3R)-3-Hydroxyoctanoyl-[acyl-carrier protein] <=> trans-Oct-2-enoyl-[acp]. (3R)-3-Hydroxyoctanoyl-[acyl-carrier protein] <=> trans-Oct-2-enoyl-[acp] + H2O (R04537, EC 4.2.1.59). Catalysed by 3-hydroxyacyl-[acyl-carrier-protein] dehydratase: fabZ.
12. trans-Oct-2-enoyl-[acp] <=> Octanoyl-[acp]. Octanoyl-[acp] + NAD+ <=> trans-Oct-2-enoyl-[acp] + NADH + H+ (R04958, EC 1.3.1.9). Catalysed by enoyl-[acyl-carrier protein] reductase I: HPELS_05810. Alternatively: Octanoyl-[acp] + NADP+ <=> trans-Oct-2-enoyl-[acp] + NADPH + H+ (R04959, EC 1.3.1.10). Catalysed by enoyl-[acyl-carrier protein] reductase I: HPELS_05810.
13. Octanoyl-[acp] + Malonyl-[acyl-carrier protein] <=> 3-Oxodecanoyl-[acp]. Octanoyl-[acp] + Malonyl-[acyl-carrier protein] <=> 3-Oxodecanoyl-[acp] + CO2 + Acyl-carrier protein (R04960, EC 2.3.1.179). Catalysed by 3-oxoacyl-[acyl-carrier-protein] synthase II: HPELS_03780.
14. 3-Oxodecanoyl-[acp] <=> (3R)-3-Hydroxydecanoyl-[acyl-carrier protein]. (3R)-3-Hydroxydecanoyl-[acyl-carrier protein] + NADP+ <=> 3-Oxodecanoyl-[acp] + NADPH (R04534, EC 1.1.1.100). Catalysed by 3-oxoacyl-[acyl-carrier protein] reductase: fabG.
15. (3R)-3-Hydroxydecanoyl-[acyl-carrier protein] <=> trans-Dec-2-enoyl-[acp]. (3R)-3-Hydroxydecanoyl-[acyl-carrier protein] <=> trans-Dec-2-enoyl-[acp] + H2O (R04535, EC 4.2.1.59). Catalysed by 3-hydroxyacyl-[acyl-carrier-protein] dehydratase: fabZ.
16. trans-Dec-2-enoyl-[acp] <=> Decanoyl-[acp]. Decanoyl-[acp] + NAD+ <=> trans-Dec-2-enoyl-[acp] + NADH + H+ (R04961, EC 1.3.1.9). Catalysed by enoyl-[acyl-carrier protein] reductase I: HPELS_05810. Alternatively: Decanoyl-[acp] + NADP+ <=> trans-Dec-2-enoyl-[acp] + NADPH + H+ (R04962, EC 1.3.1.10). Catalysed by enoyl-[acyl-carrier protein] reductase I: HPELS_05810.
17. Decanoyl-[acp] + Malonyl-[acyl-carrier protein] <=> 3-Oxododecanoyl-[acp]. Decanoyl-[acp] + Malonyl-[acyl-carrier protein] <=> 3-Oxododecanoyl-[acp] + CO2 + Acyl-carrier protein (R04963, EC 2.3.1.179). Catalysed by 3-oxoacyl-[acyl-carrier-protein] synthase II: HPELS_03780.
18. 3-Oxododecanoyl-[acp] <=> (3R)-3-Hydroxydodecanoyl-[acyl-carrier protein]. (3R)-3-Hydroxydodecanoyl-[acyl-carrier protein] + NADP+ <=> 3-Oxododecanoyl-[acp] + NADPH + H+ (R04964, EC 1.1.1.100). Catalysed by 3-oxoacyl-[acyl-carrier protein] reductase: fabG.
19. (3R)-3-Hydroxydodecanoyl-[acyl-carrier protein] <=> trans-Dodec-2-enoyl-[acp]. (3R)-3-Hydroxydodecanoyl-[acyl-carrier protein] <=> trans-Dodec-2-enoyl-[acp] + H2O (R04965, EC 4.2.1.59). Catalysed by 3-hydroxyacyl-[acyl-carrier-protein] dehydratase: fabZ.
20. trans-Dodec-2-enoyl-[acp] <=> Dodecanoyl-[acyl-carrier protein]. Dodecanoyl-[acyl-carrier protein] + NAD+ <=> trans-Dodec-2-enoyl-[acp] + NADH + H+ (R04724, EC 1.3.1.9). Catalysed by enoyl-[acyl-carrier protein] reductase I: HPELS_05810. Alternatively: Dodecanoyl-[acyl-carrier protein] + NADP+ <=> trans-Dodec-2-enoyl-[acp] + NADPH + H+ (R04725, EC 1.3.1.10). Catalysed by enoyl-[acyl-carrier protein] reductase I: HPELS_05810.
21. Dodecanoyl-[acyl-carrier protein] + Malonyl-[acyl-carrier protein] <=> 3-Oxotetradecanoyl-[acp]. Dodecanoyl-[acyl-carrier protein] + Malonyl-[acyl-carrier protein] <=> 3-Oxotetradecanoyl-[acp] + CO2 + Acyl-carrier protein (R04726, EC 2.3.1.179). Catalysed by 3-oxoacyl-[acyl-carrier-protein] synthase II: HPELS_03780.
22. 3-Oxotetradecanoyl-[acp] <=> (3R)-3-Hydroxytetradecanoyl-[acyl-carrier protein]. (3R)-3-Hydroxytetradecanoyl-[acyl-carrier protein] + NADP+ <=> 3-Oxotetradecanoyl-[acp] + NADPH + H+ (R04566, EC 1.1.1.100). Catalysed by 3-oxoacyl-[acyl-carrier protein] reductase: fabG.
23. (3R)-3-Hydroxytetradecanoyl-[acyl-carrier protein] <=> trans-Tetradec-2-enoyl-[acp]. (3R)-3-Hydroxytetradecanoyl-[acyl-carrier protein] <=> trans-Tetradec-2-enoyl-[acp] + H2O (R04568, EC 4.2.1.59). Catalysed by 3-hydroxyacyl-[acyl-carrier-protein] dehydratase: fabZ.
24. trans-Tetradec-2-enoyl-[acp] <=> Tetradecanoyl-[acp]. Tetradecanoyl-[acp] + NAD+ <=> trans-Tetradec-2-enoyl-[acp] + NADH + H+ (R04966, EC 1.3.1.9). Catalysed by enoyl-[acyl-carrier protein] reductase I: HPELS_05810. Alternatively: Tetradecanoyl-[acp] + NADP+ <=> trans-Tetradec-2-enoyl-[acp] + NADPH + H+ (R04967, EC 1.3.1.10). Catalysed by enoyl-[acyl-carrier protein] reductase I: HPELS_05810.
25. Tetradecanoyl-[acp] + Malonyl-[acyl-carrier protein] <=> 3-Oxohexadecanoyl-[acp]. Tetradecanoyl-[acp] + Malonyl-[acyl-carrier protein] <=> 3-Oxohexadecanoyl-[acp] + CO2 + Acyl-carrier protein (R04968, EC 2.3.1.179). Catalysed by 3-oxoacyl-[acyl-carrier-protein] synthase II: HPELS_03780.
26. 3-Oxohexadecanoyl-[acp] <=> (3R)-3-Hydroxypalmitoyl-[acyl-carrier protein]. (3R)-3-Hydroxypalmitoyl-[acyl-carrier protein] + NADP+ <=> 3-Oxohexadecanoyl-[acp] + NADPH + H+ (R04543, EC 1.1.1.100). Catalysed by 3-oxoacyl-[acyl-carrier protein] reductase: fabG.
27. (3R)-3-Hydroxypalmitoyl-[acyl-carrier protein] <=> trans-Hexadec-2-enoyl-[acp]. (3R)-3-Hydroxypalmitoyl-[acyl-carrier protein] <=> trans-Hexadec-2-enoyl-[acp] + H2O (R04544, EC 4.2.1.59). Catalysed by 3-hydroxyacyl-[acyl-carrier-protein] dehydratase: fabZ.
28. trans-Hexadec-2-enoyl-[acp] <=> Hexadecanoyl-[acp]. Hexadecanoyl-[acp] + NAD+ <=> trans-Hexadec-2-enoyl-[acp] + NADH + H+ (R04969, EC 1.3.1.9). Catalysed by enoyl-[acyl-carrier protein] reductase I: HPELS_05810. Alternatively: Hexadecanoyl-[acp] + NADP+ <=> trans-Hexadec-2-enoyl-[acp] + NADPH + H+ (R04970, EC 1.3.1.10). Catalysed by enoyl-[acyl-carrier protein] reductase I: HPELS_05810.

[Heme biosynthesis, plants and bacteria, glutamate => heme (module M00121, complete in this genome)]
1. L-Glutamate <=> L-Glutamyl-tRNA(Glu). tRNA(Glu) + L-Glutamate + ATP <=> L-Glutamyl-tRNA(Glu) + Diphosphate + AMP (R05578, EC 6.1.1.17). Catalysed by glutamyl-tRNA synthetase: HPELS_03320, gltX (HPELS_04480).
2. L-Glutamyl-tRNA(Glu) <=> (S)-4-Amino-5-oxopentanoate. L-Glutamyl-tRNA(Glu) + NADPH + H+ <=> (S)-4-Amino-5-oxopentanoate + tRNA(Glu) + NADP+ (R04109, EC 1.2.1.70). Catalysed by glutamyl-tRNA reductase: hemA (HPELS_05560).
3. (S)-4-Amino-5-oxopentanoate <=> 5-Aminolevulinate. 5-Aminolevulinate <=> (S)-4-Amino-5-oxopentanoate (R02272, EC 5.4.3.8). Catalysed by glutamate-1-semialdehyde 2,1-aminomutase: HPELS_05200.
4. 5-Aminolevulinate <=> Porphobilinogen. 2 5-Aminolevulinate <=> Porphobilinogen + 2 H2O (R00036, EC 4.2.1.24). Catalysed by porphobilinogen synthase: HPELS_00825.
5. Porphobilinogen <=> Hydroxymethylbilane. 4 Porphobilinogen + H2O <=> Hydroxymethylbilane + 4 Ammonia (R00084, EC 2.5.1.61). Catalysed by hydroxymethylbilane synthase: hemC (HPELS_05570).
6. Hydroxymethylbilane <=> Uroporphyrinogen III. Hydroxymethylbilane <=> Uroporphyrinogen III + H2O (R03165, EC 4.2.1.75). Catalysed by uroporphyrinogen-III synthase: hemD (HPELS_06350).
7. Uroporphyrinogen III <=> Coproporphyrinogen III. Uroporphyrinogen III <=> Coproporphyrinogen III + 4 CO2 (R03197, EC 4.1.1.37). Catalysed by uroporphyrinogen decarboxylase: hemE (HPELS_03540).
8. Coproporphyrinogen III <=> Protoporphyrinogen IX. Coproporphyrinogen III + 2 S-Adenosyl-L-methionine <=> Protoporphyrinogen IX + 2 CO2 + 2 L-Methionine + 2 5'-Deoxyadenosine (R06895, EC 1.3.98.3). Catalysed by oxygen-independent coproporphyrinogen III oxidase: HPELS_03205.
9. Protoporphyrinogen IX <=> Protoporphyrin. Protoporphyrinogen IX + 3 Acceptor <=> Protoporphyrin + 3 Reduced acceptor (R12605, EC 1.3.99.-). Catalysed by protoporphyrinogen IX oxidase: HPELS_07650.
10. Protoporphyrin <=> Heme. Protoporphyrin + Fe2+ <=> Heme + 2 H+ (R00310, EC 4.98.1.1). Catalysed by protoporphyrin/coproporphyrin ferrochelatase: hemH (HPELS_01300).

[Deoxyribonucleotide biosynthesis, ADP/GDP/CDP/UDP => dATP/dGTP/dCTP/dUTP (module M00053, complete in this genome)]
1. ADP <=> dADP. dADP + Thioredoxin disulfide + H2O <=> Thioredoxin + ADP (R02017, EC 1.17.4.1). Catalysed by ribonucleoside-diphosphate reductase alpha chain: HPELS_03130; ribonucleoside-diphosphate reductase beta chain: nrdF (HPELS_01230).
2. dADP <=> dATP. ATP + dADP <=> ADP + dATP (R01137, EC 2.7.4.6). Catalysed by nucleoside-diphosphate kinase: ndk (HPELS_05795).
3. New starting compound: GDP <=> dGDP. dGDP + Thioredoxin disulfide + H2O <=> GDP + Thioredoxin (R02019, EC 1.17.4.1). Catalysed by ribonucleoside-diphosphate reductase alpha chain: HPELS_03130; ribonucleoside-diphosphate reductase beta chain: nrdF.
4. dGDP <=> dGTP. ATP + dGDP <=> ADP + dGTP (R01857, EC 2.7.4.6). Catalysed by nucleoside-diphosphate kinase: ndk.
5. New starting compound: CDP <=> dCDP. dCDP + Thioredoxin disulfide + H2O <=> Thioredoxin + CDP (R02024, EC 1.17.4.1). Catalysed by ribonucleoside-diphosphate reductase alpha chain: HPELS_03130; ribonucleoside-diphosphate reductase beta chain: nrdF.
6. dCDP <=> dCTP. ATP + dCDP <=> ADP + dCTP (R02326, EC 2.7.4.6). Catalysed by nucleoside-diphosphate kinase: ndk.
7. New starting compound: UDP <=> dUDP. dUDP + Thioredoxin disulfide + H2O <=> Thioredoxin + UDP (R02018, EC 1.17.4.1). Catalysed by ribonucleoside-diphosphate reductase alpha chain: HPELS_03130; ribonucleoside-diphosphate reductase beta chain: nrdF.
8. dUDP <=> dUTP. ATP + dUDP <=> ADP + dUTP (R02331, EC 2.7.4.6). Catalysed by nucleoside-diphosphate kinase: ndk.

[PreQ1 biosynthesis, GTP => 7-Aminomethyl-7-deazaguanine (module M00988, complete in this genome)]
1. GTP <=> Formamidopyrimidine nucleoside triphosphate. GTP + H2O <=> Formamidopyrimidine nucleoside triphosphate (R00428, EC 3.5.4.16). Catalysed by GTP cyclohydrolase IA: folE (HPELS_01865); GTP cyclohydrolase I: HPELS_01705.
2. Formamidopyrimidine nucleoside triphosphate <=> 2,5-Diaminopyrimidine nucleoside triphosphate. Formamidopyrimidine nucleoside triphosphate + H2O <=> 2,5-Diaminopyrimidine nucleoside triphosphate + Formate (R05046, EC 3.5.4.16). Catalysed by GTP cyclohydrolase IA: folE; GTP cyclohydrolase I: HPELS_01705.
3. 2,5-Diaminopyrimidine nucleoside triphosphate <=> 2,5-Diamino-6-(5'-triphosphoryl-3',4'-trihydroxy-2'-oxopentyl)-amino-4-oxopyrimidine (R05048, EC 3.5.4.16). Catalysed by GTP cyclohydrolase IA: folE; GTP cyclohydrolase I: HPELS_01705.
4. 2,5-Diamino-6-(5'-triphosphoryl-3',4'-trihydroxy-2'-oxopentyl)-amino-4-oxopyrimidine <=> 7,8-Dihydroneopterin 3'-triphosphate. 7,8-Dihydroneopterin 3'-triphosphate + H2O <=> 2,5-Diamino-6-(5'-triphosphoryl-3',4'-trihydroxy-2'-oxopentyl)-amino-4-oxopyrimidine (R04639, EC 3.5.4.16). Catalysed by GTP cyclohydrolase IA: folE; GTP cyclohydrolase I: HPELS_01705.
5. 7,8-Dihydroneopterin 3'-triphosphate <=> 6-Carboxy-5,6,7,8-tetrahydropterin. 7,8-Dihydroneopterin 3'-triphosphate + H2O <=> 6-Carboxy-5,6,7,8-tetrahydropterin + Acetaldehyde + Triphosphate (R09959, EC 4.1.2.50). Catalysed by 6-pyruvoyltetrahydropterin/6-carboxytetrahydropterin synthase: HPELS_01845.
6. 6-Carboxy-5,6,7,8-tetrahydropterin <=> 7-Carboxy-7-carbaguanine. 6-Carboxy-5,6,7,8-tetrahydropterin <=> 7-Carboxy-7-carbaguanine + Ammonia (R10002, EC 4.3.99.3). Catalysed by 7-carboxy-7-deazaguanine synthase: HPELS_01840.
7. 7-Carboxy-7-carbaguanine <=> 7-Cyano-7-carbaguanine. 2 ATP + Ammonia + 7-Carboxy-7-carbaguanine <=> 2 AMP + 2 Diphosphate + 7-Cyano-7-carbaguanine (R09978, EC 6.3.4.20). Catalysed by 7-cyano-7-deazaguanine synthase: HPELS_03350.
8. 7-Cyano-7-carbaguanine <=> 7-Aminomethyl-7-carbaguanine. 7-Aminomethyl-7-carbaguanine + 2 NADP+ <=> 7-Cyano-7-carbaguanine + 2 NADPH + 2 H+ (R07605, EC 1.7.1.13). Catalysed by 7-cyano-7-deazaguanine reductase: HPELS_07240.

[Shikimate pathway, phosphoenolpyruvate + erythrose-4P => chorismate (module M00022, complete in this genome)]
1. Phosphoenolpyruvate + D-Erythrose 4-phosphate <=> 2-Dehydro-3-deoxy-D-arabino-heptonate 7-phosphate. Phosphoenolpyruvate + D-Erythrose 4-phosphate + H2O <=> 2-Dehydro-3-deoxy-D-arabino-heptonate 7-phosphate + Orthophosphate (R01826, EC 2.5.1.54). Catalysed by 3-deoxy-7-phosphoheptulonate synthase: HPELS_00680.
2. 2-Dehydro-3-deoxy-D-arabino-heptonate 7-phosphate <=> 3-Dehydroquinate. 2-Dehydro-3-deoxy-D-arabino-heptonate 7-phosphate <=> 3-Dehydroquinate + Orthophosphate (R03083, EC 4.2.3.4). Catalysed by 3-dehydroquinate synthase: aroB (HPELS_05330).
3. 3-Dehydroquinate <=> 3-Dehydroshikimate. 3-Dehydroquinate <=> 3-Dehydroshikimate + H2O (R03084, EC 4.2.1.10). Catalysed by 3-dehydroquinate dehydratase II: HPELS_04695.
4. 3-Dehydroshikimate <=> Shikimate. Shikimate + NADP+ <=> 3-Dehydroshikimate + NADPH + H+ (R02413, EC 1.1.1.25). Catalysed by shikimate dehydrogenase: aroE (HPELS_06495).
5. Shikimate <=> Shikimate 3-phosphate. ATP + Shikimate <=> ADP + Shikimate 3-phosphate (R02412, EC 2.7.1.71). Catalysed by shikimate kinase: aroK (HPELS_00800).
6. Shikimate 3-phosphate <=> 5-O-(1-Carboxyvinyl)-3-phosphoshikimate. Phosphoenolpyruvate + Shikimate 3-phosphate <=> Orthophosphate + 5-O-(1-Carboxyvinyl)-3-phosphoshikimate (R03460, EC 2.5.1.19). Catalysed by 3-phosphoshikimate 1-carboxyvinyltransferase: HPELS_01430.
7. 5-O-(1-Carboxyvinyl)-3-phosphoshikimate <=> Chorismate. 5-O-(1-Carboxyvinyl)-3-phosphoshikimate <=> Chorismate + Orthophosphate (R01714, EC 4.2.3.5). Catalysed by chorismate synthase: HPELS_03215.

[Citrate cycle, first carbon oxidation, oxaloacetate => 2-oxoglutarate (module M00010, complete in this genome)]
1. Oxaloacetate + Acetyl-CoA <=> Citrate. Citrate + CoA <=> Acetyl-CoA + H2O + Oxaloacetate (R00351, EC 2.3.3.1). Catalysed by citrate synthase: gltA (HPELS_00120).
2. Citrate <=> Isocitrate. Citrate <=> cis-Aconitate + H2O (R01325, EC 4.2.1.3). Catalysed by aconitate hydratase 2 / 2-methylisocitrate dehydratase: HPELS_02615. Then: Isocitrate <=> cis-Aconitate + H2O (R01900, EC 4.2.1.3). Catalysed by aconitate hydratase 2 / 2-methylisocitrate dehydratase: HPELS_02615. Alternatively: Citrate <=> Isocitrate (R01324, EC 4.2.1.3). Catalysed by aconitate hydratase 2 / 2-methylisocitrate dehydratase: HPELS_02615.
3. Isocitrate <=> 2-Oxoglutarate. Isocitrate + NADP+ <=> Oxalosuccinate + NADPH + H+ (R01899, EC 1.1.1.42). Catalysed by isocitrate dehydrogenase: HPELS_00125. Then: Oxalosuccinate <=> 2-Oxoglutarate + CO2 (R00268, EC 1.1.1.42). Catalysed by isocitrate dehydrogenase: HPELS_00125. Alternatively: Isocitrate + NADP+ <=> 2-Oxoglutarate + CO2 + NADPH + H+ (R00267, EC 1.1.1.42). Catalysed by isocitrate dehydrogenase: HPELS_00125.

[UDP-MurNAc biosynthesis, Fru-6P => UDP-MurNAc (module M00995, complete in this genome)]
1. D-Fructose 6-phosphate <=> D-Glucosamine 6-phosphate. L-Glutamine + D-Fructose 6-phosphate <=> L-Glutamate + D-Glucosamine 6-phosphate (R00768, EC 2.6.1.16). Catalysed by glutamine---fructose-6-phosphate transaminase (isomerizing): HPELS_07880.
2. D-Glucosamine 6-phosphate <=> alpha-D-Glucosamine 1-phosphate. alpha-D-Glucosamine 1-phosphate <=> D-Glucosamine 6-phosphate (R02060, EC 5.4.2.10). Catalysed by phosphoglucosamine mutase: glmM (HPELS_00385).
3. alpha-D-Glucosamine 1-phosphate <=> N-Acetyl-alpha-D-glucosamine 1-phosphate. Acetyl-CoA + alpha-D-Glucosamine 1-phosphate <=> CoA + N-Acetyl-alpha-D-glucosamine 1-phosphate (R05332, EC 2.3.1.157). Catalysed by bifunctional UDP-N-acetylglucosamine pyrophosphorylase / glucosamine-1-phosphate N-acetyltransferase: glmU (HPELS_03115).
4. N-Acetyl-alpha-D-glucosamine 1-phosphate <=> UDP-N-acetyl-alpha-D-glucosamine. UTP + N-Acetyl-alpha-D-glucosamine 1-phosphate <=> Diphosphate + UDP-N-acetyl-alpha-D-glucosamine (R00416, EC 2.7.7.23). Catalysed by bifunctional UDP-N-acetylglucosamine pyrophosphorylase / glucosamine-1-phosphate N-acetyltransferase: glmU.
5. UDP-N-acetyl-alpha-D-glucosamine <=> UDP-N-acetyl-3-(1-carboxyvinyl)-D-glucosamine. Phosphoenolpyruvate + UDP-N-acetyl-alpha-D-glucosamine <=> UDP-N-acetyl-3-(1-carboxyvinyl)-D-glucosamine + Orthophosphate (R00660, EC 2.5.1.7). Catalysed by UDP-N-acetylglucosamine 1-carboxyvinyltransferase: HPELS_03295.
6. UDP-N-acetyl-3-(1-carboxyvinyl)-D-glucosamine <=> UDP-N-acetylmuramate. UDP-N-acetylmuramate + NAD+ <=> UDP-N-acetyl-3-(1-carboxyvinyl)-D-glucosamine + NADH + H+ (R03191, EC 1.3.1.98). Catalysed by UDP-N-acetylmuramate dehydrogenase: murB (HPELS_07285). Alternatively: UDP-N-acetylmuramate + NADP+ <=> UDP-N-acetyl-3-(1-carboxyvinyl)-D-glucosamine + NADPH + H+ (R03192, EC 1.3.1.98). Catalysed by UDP-N-acetylmuramate dehydrogenase: murB.

[Tryptophan biosynthesis, chorismate => tryptophan (module M00023, complete in this genome)]
1. Chorismate <=> Anthranilate. Chorismate + Ammonia <=> Anthranilate + Pyruvate + H2O (R00985, EC 4.1.3.27). Catalysed by anthranilate synthase component I: HPELS_06660; anthranilate synthase component II: HPELS_06655. Alternatively: Chorismate + L-Glutamine <=> Anthranilate + Pyruvate + L-Glutamate (R00986, EC 4.1.3.27). Catalysed by anthranilate synthase component I: HPELS_06660; anthranilate synthase component II: HPELS_06655.
2. Anthranilate <=> N-(5-Phospho-D-ribosyl)anthranilate. N-(5-Phospho-D-ribosyl)anthranilate + Diphosphate <=> Anthranilate + 5-Phospho-alpha-D-ribose 1-diphosphate (R01073, EC 2.4.2.18). Catalysed by anthranilate phosphoribosyltransferase: trpD (HPELS_06650).
3. N-(5-Phospho-D-ribosyl)anthranilate <=> 1-(2-Carboxyphenylamino)-1-deoxy-D-ribulose 5-phosphate (R03509, EC 5.3.1.24). Catalysed by indole-3-glycerol phosphate synthase / phosphoribosylanthranilate isomerase: HPELS_06645.
4. 1-(2-Carboxyphenylamino)-1-deoxy-D-ribulose 5-phosphate <=> Indoleglycerol phosphate. 1-(2-Carboxyphenylamino)-1-deoxy-D-ribulose 5-phosphate <=> Indoleglycerol phosphate + CO2 + H2O (R03508, EC 4.1.1.48). Catalysed by indole-3-glycerol phosphate synthase: HPELS_05365; indole-3-glycerol phosphate synthase / phosphoribosylanthranilate isomerase: HPELS_06645.
5. Indoleglycerol phosphate <=> L-Tryptophan. L-Serine + Indoleglycerol phosphate <=> L-Tryptophan + D-Glyceraldehyde 3-phosphate + H2O (R02722, EC 4.2.1.20). Catalysed by tryptophan synthase alpha chain: trpA (HPELS_06635); tryptophan synthase beta chain: HPELS_06640.

[Threonine biosynthesis, aspartate => homoserine => threonine (module M00018, complete in this genome)]
1. L-Aspartate <=> 4-Phospho-L-aspartate. ATP + L-Aspartate <=> ADP + 4-Phospho-L-aspartate (R00480, EC 2.7.2.4). Catalysed by aspartate kinase: HPELS_06375.
2. 4-Phospho-L-aspartate <=> L-Aspartate 4-semialdehyde. L-Aspartate 4-semialdehyde + Orthophosphate + NADP+ <=> 4-Phospho-L-aspartate + NADPH + H+ (R02291, EC 1.2.1.11). Catalysed by aspartate-semialdehyde dehydrogenase: HPELS_06180.
3. L-Aspartate 4-semialdehyde <=> L-Homoserine. L-Homoserine + NAD+ <=> L-Aspartate 4-semialdehyde + NADH + H+ (R01773, EC 1.1.1.3). Catalysed by homoserine dehydrogenase: HPELS_02405. Alternatively: L-Homoserine + NADP+ <=> L-Aspartate 4-semialdehyde + NADPH + H+ (R01775, EC 1.1.1.3). Catalysed by homoserine dehydrogenase: HPELS_02405.
4. L-Homoserine <=> O-Phospho-L-homoserine. ATP + L-Homoserine <=> ADP + O-Phospho-L-homoserine (R01771, EC 2.7.1.39). Catalysed by homoserine kinase: HPELS_04765.
5. O-Phospho-L-homoserine <=> L-Threonine. O-Phospho-L-homoserine + H2O <=> L-Threonine + Orthophosphate (R01466, EC 4.2.3.1). Catalysed by threonine synthase: HPELS_00510.

[Pyrimidine deoxyribonucleotide biosynthesis, UDP => dTTP (module M00938, complete in this genome)]
1. UDP <=> dUDP. Reaction R02018 (HPELS_03130, nrdF), as in step 7 of module M00053.
2. dUDP <=> dUTP. Reaction R02331 (ndk), as in step 8 of module M00053.
3. dUTP <=> dUMP. dUTP + H2O <=> dUMP + Diphosphate (R02100, EC 3.6.1.23). Catalysed by dUTP diphosphatase: dut (HPELS_02205).
4. dUMP <=> dTMP. 5,10-Methylenetetrahydrofolate + dUMP + NADPH + H+ <=> Tetrahydrofolate + dTMP + NADP+ (R06613, EC 2.1.1.148). Catalysed by thymidylate synthase (FAD): thyX (HPELS_07885).
5. dTMP <=> dTDP. ATP + dTMP <=> ADP + dTDP (R02094, EC 2.7.4.9). Catalysed by dTMP kinase: tmk (HPELS_07595).
6. dTDP <=> dTTP. ATP + dTDP <=> ADP + dTTP (R02093, EC 2.7.4.6). Catalysed by nucleoside-diphosphate kinase: ndk.

[CMP-Pse5Ac7Ac biosynthesis, UDP-GlcNAc => CMP-Pse5Ac7Ac (module M01007, complete in this genome)]
1. UDP-N-acetyl-alpha-D-glucosamine <=> UDP-2-acetamido-2,6-dideoxy-beta-L-arabino-hexos-4-ulose. UDP-N-acetyl-alpha-D-glucosamine <=> UDP-2-acetamido-2,6-dideoxy-beta-L-arabino-hexos-4-ulose + H2O (R09697, EC 4.2.1.115). Catalysed by UDP-N-acetylglucosamine 4,6-dehydratase: HPELS_02315.
2. UDP-2-acetamido-2,6-dideoxy-beta-L-arabino-hexos-4-ulose <=> UDP-4-amino-4,6-dideoxy-N-acetyl-beta-L-altrosamine. UDP-4-amino-4,6-dideoxy-N-acetyl-beta-L-altrosamine + 2-Oxoglutarate <=> UDP-2-acetamido-2,6-dideoxy-beta-L-arabino-hexos-4-ulose + L-Glutamate (R09825, EC 2.6.1.92). Catalysed by UDP-4-amino-4,6-dideoxy-L-N-acetyl-beta-L-altrosamine transaminase: HPELS_01240.
3. UDP-4-amino-4,6-dideoxy-N-acetyl-beta-L-altrosamine <=> UDP-2,4-bis(acetamido)-2,4,6-trideoxy-beta-L-altropyranose. UDP-4-amino-4,6-dideoxy-N-acetyl-beta-L-altrosamine + Acetyl-CoA <=> UDP-2,4-bis(acetamido)-2,4,6-trideoxy-beta-L-altropyranose + CoA (R09842, EC 2.3.1.202). Catalysed by UDP-4-amino-4,6-dideoxy-N-acetyl-beta-L-altrosamine N-acetyltransferase: HPELS_05110.
4. UDP-2,4-bis(acetamido)-2,4,6-trideoxy-beta-L-altropyranose <=> 2,4-Bis(acetamido)-2,4,6-trideoxy-beta-L-altropyranose. UDP-2,4-bis(acetamido)-2,4,6-trideoxy-beta-L-altropyranose + H2O <=> 2,4-Bis(acetamido)-2,4,6-trideoxy-beta-L-altropyranose + UDP (R09834, EC 3.6.1.57). Catalysed by UDP-2,4-diacetamido-2,4,6-trideoxy-beta-L-altropyranose hydrolase: HPELS_05115.
5. 2,4-Bis(acetamido)-2,4,6-trideoxy-beta-L-altropyranose <=> Pseudaminic acid. 2,4-Bis(acetamido)-2,4,6-trideoxy-beta-L-altropyranose + Phosphoenolpyruvate + H2O <=> Pseudaminic acid + Orthophosphate (R09841, EC 2.5.1.97). Catalysed by pseudaminic acid synthase: HPELS_05885.
6. Pseudaminic acid <=> CMP-pseudaminic acid. Pseudaminic acid + CTP <=> CMP-pseudaminic acid + Diphosphate (R09843, EC 2.7.7.81). Catalysed by pseudaminic acid cytidylyltransferase: HPELS_05120.

[Guanine ribonucleotide biosynthesis, IMP => GDP,GTP (module M00050, complete in this genome)]
1. IMP <=> Xanthosine 5'-phosphate. IMP + NAD+ + H2O <=> Xanthosine 5'-phosphate + NADH + H+ (R01130, EC 1.1.1.205). Catalysed by IMP dehydrogenase: HPELS_02370.
2. Xanthosine 5'-phosphate <=> GMP. ATP + Xanthosine 5'-phosphate + Ammonia <=> AMP + Diphosphate + GMP (R01230, EC 6.3.5.2). Catalysed by GMP synthase (glutamine-hydrolysing): guaA (HPELS_01480). Alternatively: ATP + Xanthosine 5'-phosphate + L-Glutamine + H2O <=> AMP + Diphosphate + GMP + L-Glutamate (R01231, EC 6.3.5.2). Catalysed by GMP synthase (glutamine-hydrolysing): guaA.
3. GMP <=> GDP. ATP + GMP <=> ADP + GDP (R00332, EC 2.7.4.8). Catalysed by guanylate kinase: gmk (HPELS_05145).
4. GDP <=> GTP. ATP + GDP <=> ADP + GTP (R00330, EC 2.7.4.6). Catalysed by nucleoside-diphosphate kinase: ndk.

[Pyrimidine ribonucleotide biosynthesis, UMP => UDP/UTP,CDP/CTP (module M00052, complete in this genome)]
1. UMP <=> UDP. ATP + UMP <=> ADP + UDP (R00158, EC 2.7.4.22). Catalysed by uridylate kinase: pyrH (HPELS_02625).
2. UDP <=> UTP. ATP + UDP <=> ADP + UTP (R00156, EC 2.7.4.6). Catalysed by nucleoside-diphosphate kinase: ndk.
3. UTP <=> CTP. ATP + UTP + Ammonia <=> ADP + Orthophosphate + CTP (R00571, EC 6.3.4.2). Catalysed by CTP synthase: pyrG (HPELS_05040). Alternatively: ATP + UTP + L-Glutamine + H2O <=> ADP + Orthophosphate + CTP + L-Glutamate (R00573, EC 6.3.4.2). Catalysed by CTP synthase: pyrG.
4. CTP <=> CDP. ATP + CDP <=> ADP + CTP (R00570, EC 2.7.4.6). Catalysed by nucleoside-diphosphate kinase: ndk.

[ADP-LDmanHep biosynthesis, sedoheptulose-7P => ADP-LDmanHep (module M00064, complete in this genome)]
1. Sedoheptulose 7-phosphate <=> D-glycero-beta-D-manno-Heptose 7-phosphate (R05645, EC 5.3.1.28). Catalysed by D-sedoheptulose 7-phosphate isomerase: HPELS_02245.
2. D-glycero-beta-D-manno-Heptose 7-phosphate <=> D-glycero-beta-D-manno-Heptose 1,7-bisphosphate. ATP + D-glycero-beta-D-manno-Heptose 7-phosphate <=> ADP + D-glycero-beta-D-manno-Heptose 1,7-bisphosphate (R05646, EC 2.7.1.167). Catalysed by D-beta-D-heptose 7-phosphate kinase / D-beta-D-heptose 1-phosphate adenosyltransferase: HPELS_02240.
3. D-glycero-beta-D-manno-Heptose 1,7-bisphosphate <=> D-glycero-beta-D-manno-Heptose 1-phosphate. D-glycero-beta-D-manno-Heptose 1,7-bisphosphate + H2O <=> D-glycero-beta-D-manno-Heptose 1-phosphate + Orthophosphate (R05647, EC 3.1.3.82). Catalysed by D-glycero-D-manno-heptose 1,7-bisphosphate phosphatase: HPELS_02230.
4. D-glycero-beta-D-manno-Heptose 1-phosphate <=> ADP-D-glycero-beta-D-manno-heptose. ATP + D-glycero-beta-D-manno-Heptose 1-phosphate <=> Diphosphate + ADP-D-glycero-beta-D-manno-heptose (R05644, EC 2.7.7.70). Catalysed by D-beta-D-heptose 7-phosphate kinase / D-beta-D-heptose 1-phosphate adenosyltransferase: HPELS_02240.
5. ADP-D-glycero-beta-D-manno-heptose <=> ADP-L-glycero-beta-D-manno-heptose (R05176, EC 5.1.3.20). Catalysed by ADP-L-glycero-D-manno-heptose 6-epimerase: HPELS_02235.

[Pentose phosphate pathway, non-oxidative phase, fructose-6P => ribose-5P (module M00007, complete in this genome)]
1. D-Fructose 6-phosphate + D-Glyceraldehyde 3-phosphate <=> D-Erythrose 4-phosphate + D-Xylulose 5-phosphate (R01067, EC 2.2.1.1). Catalysed by transketolase: HPELS_04965.
2. D-Erythrose 4-phosphate + D-Fructose 6-phosphate <=> Sedoheptulose 7-phosphate + D-Glyceraldehyde 3-phosphate. Sedoheptulose 7-phosphate + D-Glyceraldehyde 3-phosphate <=> D-Erythrose 4-phosphate + D-Fructose 6-phosphate (R08575, EC 2.2.1.2). Catalysed by transaldolase: HPELS_07705.
3. Sedoheptulose 7-phosphate + D-Glyceraldehyde 3-phosphate <=> D-Ribose 5-phosphate + D-Xylulose 5-phosphate (R01641, EC 2.2.1.1). Catalysed by transketolase: HPELS_04965.
4. D-Xylulose 5-phosphate <=> D-Ribulose 5-phosphate. D-Ribulose 5-phosphate <=> D-Xylulose 5-phosphate (R01529, EC 5.1.3.1). Catalysed by ribulose-phosphate 3-epimerase: HPELS_07985.
5. D-Ribulose 5-phosphate <=> D-Ribose 5-phosphate. D-Ribose 5-phosphate <=> D-Ribulose 5-phosphate (R01056, EC 5.3.1.6). Catalysed by ribose 5-phosphate isomerase B: HPELS_03700.

[Coenzyme A biosynthesis, pantothenate => CoA (module M00120, complete in this genome)]
1. Pantothenate <=> D-4'-Phosphopantothenate. ATP + Pantothenate <=> ADP + D-4'-Phosphopantothenate (R03018, EC 2.7.1.33). Catalysed by type III pantothenate kinase: HPELS_02220.
2. D-4'-Phosphopantothenate <=> (R)-4'-Phosphopantothenoyl-L-cysteine. CTP + D-4'-Phosphopantothenate + L-Cysteine <=> CMP + Diphosphate + (R)-4'-Phosphopantothenoyl-L-cysteine (R04231, EC 6.3.2.5). Catalysed by phosphopantothenoylcysteine decarboxylase / phosphopantothenate---cysteine ligase: HPELS_02310.
3. (R)-4'-Phosphopantothenoyl-L-cysteine <=> Pantetheine 4'-phosphate. (R)-4'-Phosphopantothenoyl-L-cysteine <=> Pantetheine 4'-phosphate + CO2 (R03269, EC 4.1.1.36). Catalysed by phosphopantothenoylcysteine decarboxylase / phosphopantothenate---cysteine ligase: HPELS_02310.
4. Pantetheine 4'-phosphate <=> Dephospho-CoA. ATP + Pantetheine 4'-phosphate <=> Diphosphate + Dephospho-CoA (R03035, EC 2.7.7.3). Catalysed by pantetheine-phosphate adenylyltransferase: coaD (HPELS_07600).
5. Dephospho-CoA <=> CoA. ATP + Dephospho-CoA <=> ADP + CoA (R00130, EC 2.7.1.24). Catalysed by dephospho-CoA kinase: coaE (HPELS_02360).

[Biotin biosynthesis, pimeloyl-ACP/CoA => biotin (module M00123, complete in this genome)]
1. Pimeloyl-[acyl-carrier protein] <=> 8-Amino-7-oxononanoate. Pimeloyl-[acyl-carrier protein] + L-Alanine <=> 8-Amino-7-oxononanoate + Acyl-carrier protein + CO2 (R10124, EC 2.3.1.47). Catalysed by 8-amino-7-oxononanoate synthase: HPELS_03575.
2. New starting compound: Pimeloyl-CoA <=> 8-Amino-7-oxononanoate. Pimeloyl-CoA + L-Alanine <=> 8-Amino-7-oxononanoate + CoA + CO2 (R03210, EC 2.3.1.47). Catalysed by 8-amino-7-oxononanoate synthase: HPELS_03575.
3. 8-Amino-7-oxononanoate <=> 7,8-Diaminononanoate. S-Adenosyl-L-methionine + 8-Amino-7-oxononanoate <=> S-Adenosyl-4-methylthio-2-oxobutanoate + 7,8-Diaminononanoate (R03231, EC 2.6.1.62). Catalysed by adenosylmethionine---8-amino-7-oxononanoate aminotransferase: HPELS_01620.
4. 7,8-Diaminononanoate <=> Dethiobiotin. ATP + 7,8-Diaminononanoate + CO2 <=> ADP + Orthophosphate + Dethiobiotin (R03182, EC 6.3.3.3). Catalysed by dethiobiotin synthetase: HPELS_00135.
5. Dethiobiotin <=> Biotin. Dethiobiotin + Sulfur donor + 2 S-Adenosyl-L-methionine + 2 e- + 2 H+ <=> Biotin + 2 L-Methionine + 2 5'-Deoxyadenosine (R01078, EC 2.8.1.6). Catalysed by biotin synthase: HPELS_07190.

[KDO2-lipid A modification pathway (module M00867, complete in this genome)]
1. H. pylori KDO2-lipid A <=> 1-Dephospho-KDO2-lipid A. H. pylori KDO2-lipid A + H2O <=> 1-Dephospho-KDO2-lipid A + Orthophosphate (R12201, EC 3.1.3.-). Catalysed by lipid A 1-phosphatase: HPELS_00100.
2. 1-Dephospho-KDO2-lipid A <=> 1-PEtN-KDO2-lipid A. Phosphatidylethanolamine + 1-Dephospho-KDO2-lipid A <=> Diacylglycerol + 1-PEtN-KDO2-lipid A (R12202, EC 2.7.8.43). Catalysed by lipid A ethanolaminephosphotransferase: HPELS_00105.
3. 1-PEtN-KDO2-lipid A <=> 1-PEtN-KDO-lipid A. 1-PEtN-KDO2-lipid A + H2O <=> 1-PEtN-KDO-lipid A + 3-Deoxy-D-manno-octulosonate (R12219, EC 3.2.1.144). Catalysed by 3-deoxy-D-manno-octulosonic acid-hydrolase: HPELS_03675; 3-deoxy-D-manno-octulosonic acid-hydrolase: HPELS_03670.
4. 1-PEtN-KDO-lipid A <=> 4'-Dephosphorylated 1-PEtN-KDO-lipid A. 1-PEtN-KDO-lipid A + H2O <=> 4'-Dephosphorylated 1-PEtN-KDO-lipid A + Orthophosphate (R12203, EC 3.1.3.-). Catalysed by lipid A 4'-phosphatase: HPELS_08235.
5. 4'-Dephosphorylated 1-PEtN-KDO-lipid A <=> H. pylori KDO-lipid A. 4'-Dephosphorylated 1-PEtN-KDO-lipid A + H2O <=> H. pylori KDO-lipid A + (R)-3-(Tetradecanoyloxy)hexadecanoic acid (R12204, EC 3.1.1.-). Catalysed by lipid A 3-O-deacylase: HPELS_03060.

[Molybdenum cofactor biosynthesis, GTP => molybdenum cofactor (module M00880, complete in this genome)]
1. GTP <=> (8S)-3',8-Cyclo-7,8-dihydroguanosine 5'-triphosphate. GTP + S-Adenosyl-L-methionine + Reduced acceptor <=> (8S)-3',8-Cyclo-7,8-dihydroguanosine 5'-triphosphate + 5'-Deoxyadenosine + L-Methionine + Acceptor (R09394, EC 4.1.99.22). Catalysed by GTP 3',8-cyclase: moaA (HPELS_02675).
2. (8S)-3',8-Cyclo-7,8-dihydroguanosine 5'-triphosphate <=> Precursor Z. (8S)-3',8-Cyclo-7,8-dihydroguanosine 5'-triphosphate + H2O <=> Precursor Z + Diphosphate (R11372, EC 4.6.1.17). Catalysed by cyclic pyranopterin monophosphate synthase: moaC (HPELS_02530).
3. Precursor Z <=> Molybdopterin. Precursor Z + 2 Thiocarboxy-[sulfur-carrier protein] <=> Molybdopterin + 2 Sulfur-carrier protein (R09395, EC 2.8.1.12). Catalysed by molybdopterin synthase catalytic subunit: HPELS_02520.
